Beta-alanine metabolism in Bacillus thuringiensis serovar tochigiensis BGSC 4Y1
Subsystem of AGORA2 Bacillus thuringiensis serovar tochigiensis BGSC 4Y1, a genome-scale metabolic model of Bacillus thuringiensis serovar tochigiensis BGSC 4Y1, version 2.01. It holds 4 reactions and 3 genes.

1. Aminobutyraldehyde Dehydrogenase, EC 1.2.1.-, 1.2.1.19, 1.2.1.3
   4-Aminobutanal + H2O + NAD+ => 4-Aminobutanoate + 2 H+ + NADH  (cytosol)
   Genes: BTHUR0001_RS16570 or BTHUR0001_RS06095

2. 4-Aminobutyraldehyde:nad[c]+ oxidoreductase, EC 1.2.1.3
   4-Aminobutanal + H2O + NADP+ <=> 4-Aminobutanoate + 2 H+ + NADPH  (cytosol)
   Genes: BTHUR0001_RS06095 or BTHUR0001_RS16570

3. Aspartate 1-Decarboxylase, EC 4.1.1.11, 4.1.1.15
   L-aspartate + H+ => beta-alanine + CO2  (cytosol)
   Genes: BTHUR0001_RS07830

4. Beta-Aminopropion Aldehyde:NAD+ Oxidoreductase
   beta-Aminopropion aldehyde + H2O + NAD+ => beta-alanine + 2 H+ + NADH  (cytosol)
   Genes: BTHUR0001_RS16570 or BTHUR0001_RS06095